output_orthofinder_from_ec042 (PaulineGHG/aucomana): methylerythritol phosphate pathway II
Organism: an organism or community that the file does not name
9 reactions and 8 genes.

reaction | equation | compartment | EC | gene rule | PMID
2-C-methyl-D-erythritol 4-phosphate cytidylyltransferase | H+ + 2-C-methyl-D-erythritol 4-phosphate + CTP => 4-(cytidine 5'-diphospho)-2-C-methyl-D-erythritol + diphosphate | cytosol | - | UTI89_C3118 | -
4-diphosphocytidyl-2-C-methyl-D-erythritol kinase | 4-(cytidine 5'-diphospho)-2-C-methyl-D-erythritol + ATP => H+ + 2-phospho-4-(cytidine 5'-diphospho)-2-C-methyl-D-erythritol + ADP | cytosol | - | UTI89_C1402 | -
2C-methyl-D-erythritol 2,4-cyclodiphosphate synthase | 2-phospho-4-(cytidine 5'-diphospho)-2-C-methyl-D-erythritol => 2-C-methyl-D-erythritol-2,4-cyclodiphosphate + CMP | cytosol | - | UTI89_C3117 | -
4-hydroxy-3-methylbut-2-en-1-yl diphosphate synthase | 2-C-methyl-D-erythritol-2,4-cyclodiphosphate + 2 a reduced ferredoxin [iron-sulfur] cluster + H+ => (E)-4-hydroxy-3-methylbut-2-en-1-yl diphosphate + 2 an oxidized ferredoxin [iron-sulfur] cluster + H2O | cytosol | - | UTI89_C2836 | -
4-hydroxy-3-methylbut-2-enyl diphosphate reductase | (E)-4-hydroxy-3-methylbut-2-en-1-yl diphosphate + 2 a reduced ferredoxin [iron-sulfur] cluster + 2 H+ => isopentenyl diphosphate + 2 an oxidized ferredoxin [iron-sulfur] cluster + H2O | cytosol | - | UTI89_C0031 | -
isopentenyl-diphosphate delta-isomerase | isopentenyl diphosphate <=> prenyl diphosphate | cytosol | - | (UTI89_C3274) or (UTI89_C3274) | -
4-hydroxy-3-methylbut-2-enyl diphosphate reductase | (E)-4-hydroxy-3-methylbut-2-en-1-yl diphosphate + 2 a reduced ferredoxin [iron-sulfur] cluster + 2 H+ => prenyl diphosphate + 2 an oxidized ferredoxin [iron-sulfur] cluster + H2O | cytosol | - | UTI89_C0031 | -
1-deoxy-D-xylulose 5-phosphate reductoisomerase | 2-C-methyl-D-erythritol 4-phosphate + NADP+ <=> 1-deoxy-D-xylulose 5-phosphate + NADPH + H+ | cytosol | - | UTI89_C0188 | -
1-deoxyxylulose-5-phosphate synthase | H+ + pyruvate + D-glyceraldehyde 3-phosphate => 1-deoxy-D-xylulose 5-phosphate + CO2 | cytosol | - | UTI89_C0443 | -

Genes: UTI89_C1402, UTI89_C3118, UTI89_C0188, UTI89_C0443, UTI89_C3274, UTI89_C0031, UTI89_C3117, UTI89_C2836